EMBL GEMs Selenomonas ruminantium WCT3: Fatty acid activation
Organism: Selenomonas ruminantium WCT3
3 reactions and 2 genes.
The model file names no subsystems; reactions are grouped by the subsystem or pathway that their identifiers have in BiGG, VMH, KEGG or MetaCyc, so a group may be only a fragment of its pathway.

1. Fatty acid  CoA ligase  hexadecanoate, EC 6.2.1.3
   ATP + CoA + Hexadecanoate (n-C16:0) → AMP + Palmitoyl-CoA (n-C16:0CoA) + Diphosphate  (cytosol)
   Genes: WP_033171250.1 or WP_074514699.1

2. Fatty acid  CoA ligase  hexadecenoate
   ATP + CoA + Hexadecenoate (n-C16:1) → AMP + Hexadecenoyl-CoA (n-C16:1CoA) + Diphosphate  (cytosol)
   Genes: WP_033171250.1 or WP_074514699.1

3. Fatty acid  CoA ligase  octadecenoate
   ATP + CoA + Octadecenoate (n-C18:1) → AMP + Octadecenoyl-CoA (n-C18:1CoA) + Diphosphate  (cytosol)
   Genes: WP_033171250.1 or WP_074514699.1